E. coli iJR904 (bioasp/meneco-pp): Exchange and demand reactions
Organism: an organism or community that the file does not name
95 reactions.

Boundary reactions, cytosol, leaves the system: Aminoacetaldehyde; 4-hydroxy-5-methyl-3(2H)-furanone; Oxamate.
Boundary reactions, extraorganism, both ways: (R)-Propane-1,2-diol; 1,4-alpha-D-glucan; 2',3'-Cyclic AMP; 2',3'-Cyclic CMP; 2',3'-Cyclic GMP; 2,3-diaminopropionate; 3,4-Dihydroxyphenylacetaldehyde; 3 AMP C10H12N5O7P; Guanosine 3 phosphate C10H12N5O8P; 3-hydroxycinnamic acid; 3-(3-hydroxy-phenyl)propionate; 3 UMP C9H11N2O9P; 5-Dehydro-D-gluconate; N-Acetyl-D-galactosamine 1-phosphate; N-Acetylmuramate; 4-Amino-4-deoxy-L-arabinose modified core oligosaccharide lipid A; O-Acetyl-L-serine; Silver; Agmatine; ala-B; all-D; N-Acetyl-D-glucosamine(anhydrous)N-Acetylmuramic acid; Aerobactin minus Fe3; arbtn-fe3; ascb-L; Core oligosaccharide lipid A; cpgn-un; Cu+; Hydrogen cyanide; cys-D; DAMP C10H12N5O6P; Decanoate (n-C10:0); DCMP C9H12N3O7P; Dihydroxyacetone; DIMP C10H12N4O7P; DUMP C9H11N2O8P; (enterobacterial common antigen)x4 core oligosaccharide lipid A; Phosphoethanolamine KDO(2)-lipid (A); Enterochelin; Fe(III)dicitrate; Ferric 2,3-dihydroxybenzoylserine; Fe(III)hydroxamate; fe3hox-un; fecrm-un; Fe-enterobactin; Generic ferrioxamine-Fe-III; feoxam-un; Fructoselysine; D-Glucose 1-phosphate; Sn-Glycero-3-phosphocholine; Sn-Glycero-3-phosphoethanolamine; Glycerophosphoglycerol; Sn-Glycero-3-phospho-1-inositol; Alpha-D-Galactose 1-phosphate; gal-bD; D-Glucosamine 6-phosphate; glc-D; D-Glucuronate 1-phosphate; D-Glyceraldehyde; Glycerol 2-phosphate; (R)-Glycerate; GMP C10H12N5O8P; Hepta-acylated core oligosaccharide lipid A (E. coli); Hepta-acylated KDO(2)-lipid (A); Hexadecenoate (n-C16:1); Hexanoate (n-C6:0); IMP C10H11N4O8P; KDO(2)-lipid IV(A); Cold adapted KDO(2)-lipid (A); Maltotetraose; 2(alpha-D-Mannosyl)-D-glycerate; Myo-Inositol hexakisphosphate; S-Methyl-L-methionine; (O16 antigen)x4 core oligosaccharide lipid A; Superoxide anion; Phenylacetaldehyde; L-Prolinylglycine; Psicoselysine; pser-L; Sulfur dioxide; tartr-L; Thiocyanate; L-Threonine O-3-phosphate; Tetradecenoate (n-C14:1); Tungstate; UDP-N-acetyl-D-galactosamine; UDPglucose; UDPgalactose; UDP-D-glucuronate; UMP C9H11N2O9P; Xanthosine 5'-phosphate; xylu-L.